Lactobacillus plantarum strain Nizo2257 (Tjmoutinho/Lactobacillus): Nicotinate and nicotinamide metabolism
Organism: Lactiplantibacillus plantarum
8 reactions and 10 genes.
The model file names no subsystems; reactions are grouped by the subsystem or pathway that their identifiers have in BiGG, VMH, KEGG or MetaCyc, so a group may be only a fragment of its pathway.

reaction | equation | compartment | EC | gene rule | PMID
rxn00938_c: Nicotinamide amidohydrolase | H2O + Nicotinamide → NH3 + Niacin | cytosol | 3.5.1.19, 3.5.1.4 | 1590_._232_._peg_._2310 | -
rxn01265_c: Nicotinate D-ribonucleotide:diphosphate phosphoribosyltransferase | PPi + Nicotinate ribonucleotide ⇌ PRPP + Niacin | cytosol | 2.4.2.11 | 1590_._232_._peg_._1459 or 1590_._232_._peg_._2182 | -
rxn02402_c: Nicotinate-nucleotide:pyrophosphate phosphoribosyltransferase (carboxylating) | H+ + PRPP + Quinolinate → CO2 + PPi + Nicotinate ribonucleotide | cytosol | 2.4.2.19 | 1590_._232_._peg_._3153 or 1590_._232_._peg_._3127 | -
rxn02155_c: ATP:nicotinamide-nucleotide adenylyltransferase | ATP + Nicotinate ribonucleotide ⇌ PPi + Deamido-NAD | cytosol | 2.7.7.1, 2.7.7.18 | 1590_._232_._peg_._1799 or 1590_._232_._peg_._1799 | -
rxn00138_c: deamido-NAD+:ammonia ligase (AMP-forming) | ATP + NH3 + Deamido-NAD → NAD + PPi + AMP + 2 H+ | cytosol | 6.3.1.5, 6.3.5.1 | 1590_._232_._peg_._1460 | -
rxn01671_c: ATP:N-ribosylnicotinamide 5'-phosphotransferase | ATP + N-Ribosylnicotinamide ⇌ ADP + H+ + Nicotinamide ribonucleotide | cytosol | 2.7.1.22 | 1590_._232_._peg_._1149 or 1590_._232_._peg_._687 | -
rxn00105_c: ATP:nicotinamide-nucleotide adenylyltransferase | ATP + Nicotinamide ribonucleotide ⇌ NAD + PPi | cytosol | 2.7.7.1, 2.7.7.18 | 1590_._232_._peg_._1799 | -
rxn00077_c: ATP:NAD+ 2'-phosphotransferase | ATP + NAD ⇌ NADP + ADP + H+ | cytosol | 2.7.1.23 | 1590_._232_._peg_._2061 | -